AGORA2 Escherichia coli P0299483 2: Galactose metabolism
Organism: Escherichia coli P0299483 2
11 reactions and 12 genes.

1. galactonate dehydratase, EC 4.2.1.6
   D-Galactonate -> 2-Dehydro-3-deoxy-D-galactonate + H2O  (cytosol)
   Genes: ECP02994832_RS02745

2. 2-dehydro-3-deoxygalactonokinase, EC 2.7.1.58
   2-Dehydro-3-deoxy-D-galactonate + ATP -> 2-Dehydro-3-deoxy-D-galactonate 6-phosphate + ADP + H+  (cytosol)
   Genes: ECP02994832_RS02735

3. 2-dehydro-3-deoxy-6-phosphogalactonate aldolase, EC 4.1.2.21
   2-Dehydro-3-deoxy-D-galactonate 6-phosphate <-> Glyceraldehyde 3-phosphate + Pyruvate  (cytosol)
   Genes: ECP02994832_RS02740

4. Tagatose-bisphosphate aldolase, EC 4.1.2.40
   D-Tagatose 1,6-biphosphate <-> Dihydroxyacetone phosphate + Glyceraldehyde 3-phosphate  (cytosol)
   Genes: ECP02994832_RS05235 or ECP02994832_RS22465

5. Galactitol-1-phosphate dehydrogenase, EC 1.1.1.251
   Galactitol 1-phosphate + NAD+ <-> H+ + NADH + D-Tagatose 6-phosphate  (cytosol)
   Genes: ECP02994832_RS11030

6. b-galactosidase, EC 3.2.1.23
   H2O + Lactose -> D-Galactose + D-glucose  (cytosol)
   Genes: ECP02994832_RS19655

7. Galactokinase, EC 2.7.1.6
   ATP + D-Galactose -> ADP + D-galactopyranose 1-phosphate + H+  (cytosol)
   Genes: ECP02994832_RS09220

8. Galactose-1-Phosphate Uridylyltransferase, EC 2.7.7.10, 2.7.7.64
   D-galactopyranose 1-phosphate + H+ + UTP <-> Diphosphate + UDP-D-galactose(2-)  (cytosol)
   Genes: ECP02994832_RS09215

9. UDPglucose 4-Epimerase, EC 5.1.3.2
   UDPglucose <-> UDP-D-galactose(2-)  (cytosol)
   Genes: ECP02994832_RS09210

10. UDPglucose-Hexose-1-Phosphate Uridylyltransferase, EC 2.7.7.12
   D-galactopyranose 1-phosphate + UDPglucose <-> D-Glucose 1-phosphate + UDP-D-galactose(2-)  (cytosol)

11. UTP-Glucose-1-Phosphate Uridylyltransferase, EC 2.7.7.9
   D-Glucose 1-phosphate + H+ + UTP <-> Diphosphate + UDPglucose  (cytosol)
   Genes: ECP02994832_RS11425 or ECP02994832_RS15155

Genes: ECP02994832_RS02735, ECP02994832_RS02740, ECP02994832_RS02745, ECP02994832_RS09220, ECP02994832_RS09215, ECP02994832_RS11425, ECP02994832_RS15155, ECP02994832_RS11030, ECP02994832_RS19655, ECP02994832_RS05235, ECP02994832_RS22465, ECP02994832_RS09210